Organism: Saccharomyces cerevisiae
Category: Metabolic

Reactions
1. Hydrogen Ion + Glycerone phosphate + NADPH => NADP + Glycerol 3-phosphate
2. (2E)-Hexadecenoyl-CoA + Glycerol 3-phosphate => Coenzyme A + 1-palmitoylglycerol 3-phosphate; catalysed by Glycerol-3-phosphate O-acyltransferase (GPT2, SCT1)
3. Palmityl-CoA + 1-palmitoylglycerol 3-phosphate => Coenzyme A + PA(15:1(9Z)/16:1(11Z)); catalysed by oleoyl-CoA: lysophosphatidate acyltransferase (LOA1, ALE1, TGL4, SLC1, TGL5)
4. Transport: PA(15:1(9Z)/16:1(11Z)) [Mitochondrial Outer Membrane] => PA(15:1(9Z)/16:1(11Z)) [Inner Membrane]; transporter: Ups1/Mdm35p heterodimer (UPS1, MDM35)
5. Transport: PA(15:1(9Z)/16:1(11Z)) [Endoplasmic Reticulum] => PA(15:1(9Z)/16:1(11Z)) [Mitochondrial Outer Membrane]; transporter: ERMES COMPLEX (MMM1, MDM12, MDM10, MDM34)
6. PA(15:1(9Z)/16:1(11Z)) + Cytidine triphosphate + Hydrogen Ion => Pyrophosphate + CDP-DG(15:1(9Z)/16:1(11Z)); catalysed by Phosphatidate cytidylyltransferase (CDS1, TAM41); EC 2.7.7.41
7. Glycerol 3-phosphate + CDP-DG(15:1(9Z)/16:1(11Z)) => Cytidine monophosphate + PGP(15:1(9Z)/16:1(11Z)) + Hydrogen Ion; catalysed by CDP-diacylglycerol--glycerol-3-phosphate 3-phosphatidyltransferase (PGS1); EC 2.7.8.5
8. PGP(15:1(9Z)/16:1(11Z)) + Water => PG(15:1(9Z)/16:1(11Z)) + Phosphate; catalysed by Phosphatidylglycerophosphatase GEP4, mitochondrial (GEP4); EC 3.1.3.27
9. CDP-DG(16:1(9Z)/25:0) + PG(15:1(9Z)/16:1(11Z)) => Cytidine monophosphate + Hydrogen Ion + CL(15:1(9Z)/16:1(11Z)/16:1(9Z)/25:0); catalysed by Cardiolipin synthase (CMP-forming) (CRD1); EC 2.7.8.41
10. CL(15:1(9Z)/16:1(11Z)/16:1(9Z)/25:0) => CL(15:1(9Z)/16:1(11Z)/16:1(9Z)/25:0) (the change is not specified)
11. CL(15:1(9Z)/16:1(11Z)/16:1(9Z)/25:0) => 1-MLCL(0:0/16:0/16:0/16:0); catalysed by lipase Cldp1 (CENPK1137D_3078)
12. 1-MLCL(0:0/16:0/16:0/16:0) => 2-MLCL(16:0/16:0/16:0/0:0)
13. 2-MLCL(16:0/16:0/16:0/0:0) => 2-MLCL(16:0/16:0/16:0/0:0) (the change is not specified)
14. 2-MLCL(16:0/16:0/16:0/0:0) => CL(15:1(9Z)/16:1(11Z)/16:1(9Z)/25:0); catalysed by transacylase Taz1p (CENPK1137D_1833)

Proteins
Glycerol-3-phosphate O-acyltransferase 2 (GPT2, P36148); Glycerol-3-phosphate O-acyltransferase 1 (SCT1, P32784); acyl-CoA:lyso-phospholipid acyltransferase (ALE1, Q08548); Probable 1-acyl-sn-glycerol-3-phosphate acyltransferase (SLC1, P33333); Lipase 4 (TGL4, P36165); Lysophosphatidic acid:oleoyl-CoA acyltransferase 1 (LOA1, Q06508); Lipase 5 (TGL5, Q12043); CDP-diacylglycerol--glycerol-3-phosphate 3-phosphatidyltransferase (PGS1, P25578); Phosphatidate cytidylyltransferase, mitochondrial (TAM41, P53230); Phosphatidylglycerophosphatase GEP4, mitochondrial (GEP4, P38812); Protein UPS1, mitochondrial (UPS1, Q05776); Mitochondrial distribution and morphology protein 34 (MDM34, P53083); Phosphatidate cytidylyltransferase (CDS1, P38221); Mitochondrial distribution and morphology protein 35 (MDM35, O60200); Maintenance of mitochondrial morphology protein 1 (MMM1, P41800); Mitochondrial distribution and morphology protein 10 (MDM10, P18409); Mitochondrial distribution and morphology protein 12 (MDM12, Q92328); Cardiolipin synthase (CMP-forming) (CRD1, Q07560); lipase Cldp1 (CENPK1137D_3078, N1P9W4); transacylase Taz1p (CENPK1137D_1833, N1NWI7)

Metabolites
(2E)-Hexadecenoyl-CoA; 1-MLCL(0:0/16:0/16:0/16:0); 1-palmitoylglycerol 3-phosphate; 2-MLCL(16:0/16:0/16:0/0:0); CDP-DG(15:1(9Z)/16:1(11Z)); CDP-DG(16:1(9Z)/25:0); CL(15:1(9Z)/16:1(11Z)/16:1(9Z)/25:0); Coenzyme A; Cytidine monophosphate; Cytidine triphosphate; Glycerol 3-phosphate; Glycerone phosphate; Hydrogen Ion; NADP; NADPH; PA(15:1(9Z)/16:1(11Z)); PG(15:1(9Z)/16:1(11Z)); PGP(15:1(9Z)/16:1(11Z)); Palmityl-CoA; Phosphate; Pyrophosphate; Water

Description
The biosynthesis of cardiolipin (CL) begins in the endoplasmic reticulum. Glycerone phosphate interacts with an NADPH resulting in the release of NADP and glycerol 3-phosphate. Glycerol 3-phosphate reacts with glycerol-3-phosphate O-acyltransferase resulting in the release of 1-acyl-sn-glycerol 3-phosphate (lysophosphatidic acid or LysoPA). The resulting compound reacts with an acyl-CoA via lysophosphatidate acyltransferase, resulting in the release of a phosphatidic acid (PA or 1,2-diacyl-sn-glycerol 3-phosphate). Phosphatidic acid is transported to the mitochondrial outer membrane. Once in, it gets transported into the mitochondrial inner membrane. The phosphatidic acid reacts with cytidine triphosphate through a phosphatidate cytidyltransferase resulting in the release of a CDP-diacylglycerol (CDP-DG). The resulting compound reacts with a glycerol 3-phosphate through a CDP-diacylglycerol-glycerol-3-phosphate 3-phosphatidyltransferase resulting in the release of cytidine monophosphate and phosphatidylglycerophosphate (PGP). PGP reacts with phosphatidylglycerophosphatase GEP4 resulting in the release of phosphatidylglycerol (PG). PG reacts with a CDP-DG through a cardiolipin synthase resulting in the release of CL and cytidine monophosphate. Cardiolipin remodelling begins with the removal of an acyl chain to form 1-monolysocardiolipin (1-MLCL) via the lipase Cld1p. This is followed by the enzyme Taz1p transferring an acyl chain from a phospholipid (e.g. phosphatidylcholine) to reform cardiolipin.

Pathway: Cardiolipin Biosynthesis CL(15:1(9Z)/16:1(11Z)/16:1(9Z)/25:0) (SMP0011492, PW012350)